One subsystem of AGORA2 Escherichia coli 8 0586, a genome-scale metabolic model of Escherichia coli 8 0586, version 2.01: 12 reactions and 21 genes.

- S-Alkyl-L-cysteine S-oxide <=> 2-aminoacrylic acid + Alkyl sulfenate in the cytosol. S-Alkyl-L-cysteine S-oxide alkyl-sulfenate-lyase, encoded by BD70_RS21935 or WP_001302355.1.
- 2 Aryl thiol + Hydroperoxide <=> Water + alcohol + Oxidized thiol-containing reductant (R-S-S-R) in the cytosol. thiol-containing-reductant:hydroperoxide oxidoreductase, encoded by WP_000152320.1 or WP_001068682.1.
- Water + S-Methyl-3-phospho-1-thio-D-glycerate <=> proton + S-Methyl-1-thio-D-glycerate + hydrogenphosphate in the cytosol. S-Methyl-3-phospho-1-thio-D-glycerate phosphohydrolase, encoded by BD70_RS23725 or WP_000032691.1.
- hydrogenphosphate + Sulfoacetaldehyde => Acetyl phosphate + proton + Sulfite in the cytosol. Sulfoacetaldehyde acetyltransferase (EC 2.3.3.15), encoded by BD70_RS03410 or WP_001285914.1.
- 5 proton + 3 Nicotinamide adenine dinucleotide phosphate - reduced + Sulfite => 3 Water + Hydrogen sulfide + 3 Nicotinamide adenine dinucleotide phosphate in the cytosol. sulfite reductase (NADPH2) (EC 1.8.1.2), encoded by 1005461.3.3768_14.peg or 1005461.3.3769_15.peg.
- 2 Reduced glutathione + thiosulfate(2-) <=> Oxidized glutathione + Hydrogen sulfide + Sulfite in the cytosol. Thiosulfate thiol sulfurtransferase, encoded by WP_000144581.1. MetaNetX MNXR84885.
- hydrogen cyanide + thiosulfate(2-) <=> proton + Sulfite + thiocyanate in the cytosol. Thiosulfate Sulfurtransferase (EC 2.8.1.1), encoded by BD70_RS23935. MetaNetX MNXR68599.
- ATP + GTP + Water + sulfate => 5-adenylyl sulfate(2-) + GDP + hydrogenphosphate + Diphosphate in the cytosol. Sulfate adenyltransferase (EC 2.7.7.4), encoded by (WP_000372111.1 or BD70_RS20460) and BD70_RS20455. MetaNetX MNXR69878.
- 2-Oxoglutarate + O2 + Taurine => Aminoacetaldehyde + Carbon dioxide + proton + Sulfite + Succinate in the cytosol. Taurine dioxygenase (EC 1.14.11.17), encoded by BD70_RS03590. MetaNetX MNXR69939.
- Reduced FMN + O2 + Taurine => Aminoacetaldehyde + FMN + Water + proton + Sulfite in the cytosol. FMN-dependent monooxygenase taurine, encoded by WP_000055981.1 or BD70_RS06575. MetaNetX MNXR82821.
- Water + Phosphoadenosine phosphosulfate + Reduced thioredoxin => AMP + 2 proton + hydrogenphosphate + Sulfite + Oxidized thioredoxin in the cytosol. AMP,sulfite:thioredoxin-disulfide oxidoreductase(adenosine-5-phosphosulfate-forming) (EC 1.8.4.10), encoded by BD70_RS20515 and unknown gene. MetaNetX MNXR81713.
- proton + Nicotinamide adenine dinucleotide phosphate - reduced + Oxidized thioredoxin <=> Nicotinamide adenine dinucleotide phosphate + Reduced thioredoxin in the cytosol. Thioredoxin reductase (EC 1.8.1.9), encoded by BD70_RS16735 or WP_000537418.1. MetaNetX MNXR84310.

Genes: BD70_RS21935, WP_001302355.1, WP_000152320.1, WP_001068682.1, BD70_RS23725, WP_000032691.1, BD70_RS20515, BD70_RS03410, WP_001285914.1, WP_000372111.1, BD70_RS20460, BD70_RS20455, 1005461.3.3768_14.peg, 1005461.3.3769_15.peg, BD70_RS03590, WP_000055981.1, BD70_RS06575, BD70_RS23935, BD70_RS16735, WP_000537418.1, WP_000144581.1

Subsystem: Sulfur metabolism